One subsystem of LPL_RA5 (Devlin-Moyer/macaw), a genome-scale metabolic model of Lactiplantibacillus plantarum WCFS1: 3 reactions and 4 genes.

1. ATP:D-fructose-6-phosphate 1-phosphotransferase, EC 2.7.1.11
   ATP + D-Fructose 6-phosphate ⇌ ADP + D-Fructose 1,6-bisphosphate  (system)
   Genes: lp_1898 or lp_2096

2. D-fructose-1,6-bisphosphate D-glyceraldehyde-3-phosphate-lyase (glycerone-phosphate-forming), EC 4.1.2.13
   D-Fructose 1,6-bisphosphate ⇌ Glycerone phosphate + D-Glyceraldehyde 3-phosphate  (system)
   Genes: lp_0330

3. 5,10-methylenetetrahydromethanopterin:glycine hydroxymethyltransferase, EC 2.1.2.1
   L-Serine + 5,6,7,8-Tetrahydromethanopterin ⇌ H2O + Glycine + 5,10-Methylenetetrahydromethanopterin  (system)
   Genes: lp_2375

Genes: lp_1898, lp_2096, lp_0330, lp_2375

Subsystem: Methane metabolism